Gut microbiome atlas model msp_0338: Nitrotoluene degradation
Organism: Fusobacterium mortiferum (metagenomic species pangenome msp_0338)
3 reactions.
The model file names no subsystems; reactions are grouped by the subsystem or pathway that their identifiers have in BiGG, VMH, KEGG or MetaCyc, so a group may be only a fragment of its pathway.

1. rxn07804, EC 1.-.-.-
   2 NADPH + 2 H+ + Trinitrotoluene => H2O + 2 NADP + 4-Hydroxylamino-2,6-dinitrotoluene  (cytosol)

2. rxn07807, EC 1.-.-.-
   2 NADH + 2 H+ + Trinitrotoluene => H2O + 2 NAD + 4-Hydroxylamino-2,6-dinitrotoluene  (cytosol)

3. rxn07832, EC 1.-.-.-
   2 NADH + 2 H+ + Trinitrotoluene <=> H2O + 2 NAD + 2-Hydroxylamino-4,6-dinitrotoluene  (cytosol)